Genome-scale model of Yarrowia lipolytica W29 (yhong075-sketch/iyali26_gem): Methane metabolism
Organism: Yarrowia lipolytica
3 reactions and 14 genes.

reaction | equation | compartment | EC | gene rule | PMID
R307: formaldehyde dehydrogenase | NAD + formaldehyde + glutathione <-> NADH + S-formylglutathione | cytoplasm | 1.1.1.284 | YALI1_F13170g | -
R717: S-formylglutathione hydralase | H2O + S-formylglutathione <-> formate + glutathione | cytoplasm | 3.1.2.12 | YALI1_C28479g | -
R308: formate dehydrogenase | formate + NAD -> CO2 + NADH | cytoplasm | 1.2.1.2, 1.17.1.9 | YALI1_B28349g or YALI1_A12540g or YALI1_B26033g or YALI1_B29419g or YALI1_C10762g or YALI1_C20054g or YALI1_E17326g or YALI1_E19036g or YALI1_F18740g or YALI1_F21467g or YALI1_F36584g or YALI1_F36930g | -

Genes: YALI1_F13170g, YALI1_B28349g, YALI1_A12540g, YALI1_B26033g, YALI1_B29419g, YALI1_C10762g, YALI1_C20054g, YALI1_E17326g, YALI1_E19036g, YALI1_F18740g, YALI1_F21467g, YALI1_F36584g, YALI1_F36930g, YALI1_C28479g